Cardiolipin Biosynthesis CL(20:5(5Z,8Z,11Z,14Z,17Z)/20:3(11Z,14Z,17Z)/20:3(11Z,14Z,17Z)/18:2(9Z,12Z)) (SMP0334049)

Organism: Mus musculus
Category: Metabolite Pathway / Metabolic

Summary:
Cardiolipin (CL) is an important component of the inner mitochondrial membrane where it constitutes about 20% of the total lipid composition. It is essential for the optimal function of numerous enzymes that are involved in mitochondrial energy metabolism (Wikipedia). Cardiolipin biosynthesis occurs mainly in the mitochondria, but there also exists an alternative synthesis route for CDP-diacylglycerol that takes place in the endoplasmic reticulum. This second route may supplement this pathway. All membrane-localized enzymes are coloured dark green in the image. First, dihydroxyacetone phosphate (or glycerone phosphate) from glycolysis is used by the cytosolic enzyme glycerol-3-phosphate dehydrogenase [NAD(+)] to synthesize sn-glycerol 3-phosphate. Second, the mitochondrial outer membrane enzyme glycerol-3-phosphate acyltransferase esterifies an acyl-group to the sn-1 position of sn-glycerol 3-phosphate to form 1-acyl-sn-glycerol 3-phosphate (lysophosphatidic acid or LPA). Third, the enzyme 1-acyl-sn-glycerol-3-phosphate acyltransferase converts LPA into phosphatidic acid (PA or 1,2-diacyl-sn-glycerol 3-phosphate) by esterifying an acyl-group to the sn-2 position of the glycerol backbone. PA is then transferred to the inner mitochondrial membrane to continue cardiolipin synthesis. Fourth, magnesium-dependent phosphatidate cytidylyltransferase catalyzes the conversion of PA into CDP-diacylglycerol. Fifth, CDP-diacylglycerol--glycerol-3-phosphate 3-phosphatidyltransferase synthesizes phosphatidylglycerophosphate (PGP). Sixth, phosphatidylglycerophosphatase and protein-tyrosine phosphatase dephosphorylates PGP to form phosphatidylglycerol (PG). Last, cardiolipin synthase catalyzes the synthesis of cardiolipin by transferring a phosphatidyl group from a second CDP-diacylglycerol to PG. It requires a divalent metal cation cofactor.

Proteins:
Glycerol-3-phosphate dehydrogenase [NAD(+)], cytoplasmic (Gpd1, P13707); Glycerol-3-phosphate dehydrogenase [NAD(+)], cytoplasmic (Gpd1, Q5DTS5); 1-Acyl-sn-glycerol-3-phosphate acyltransferase epsilon (Agpat5, Q9D1E8); 1-acyl-sn-glycerol-3-phosphate acyltransferase epsilon (Agpat5, Q8CGN6); Phosphatidate cytidylyltransferase 2 (Cds2, Q99L43); Phosphatidate cytidylyltransferase 2 (Cds2, Q6NSU1); CDP-diacylglycerol--glycerol-3-phosphate 3-phosphatidyltransferase, mitochondrial (Pgs1, Q8BHF7); CDP-diacylglycerol--glycerol-3-phosphate 3-phosphatidyltransferase, mitochondrial (Pgs1, Q8R4R7); Phosphatidylglycerophosphatase and protein-tyrosine phosphatase 1 (Ptpmt1, Q66GT5); Phosphatidylglycerophosphatase and protein-tyrosine phosphatase 1 (Ptpmt1, Q9D622); Glycerol-3-phosphate acyltransferase; Cardiolipin synthase

Genes in the diagram:
Gpam, Crls1

Metabolites:
Coenzyme A; Cytidine monophosphate; Cytidine triphosphate; Dihydroxyacetone phosphate; Eicosapentaenoyl-CoA; Eicosatrienoyl-CoA; Glycerol 3-phosphate; Hydrogen Ion; LysoPA(20:5(5Z,8Z,11Z,14Z,17Z)/0:0); NAD; NADH; PG(16:0/16:0); Phosphate; Pyrophosphate; Water

Reactions among these elements:
1. Dihydroxyacetone phosphate + NADH => Glycerol 3-phosphate + NAD; enzyme: Glycerol-3-phosphate dehydrogenase [NAD(+)], cytoplasmic (Gpd1)
2. Eicosapentaenoyl-CoA + Glycerol 3-phosphate => Coenzyme A + LysoPA(20:5(5Z,8Z,11Z,14Z,17Z)/0:0); enzyme: Glycerol-3-phosphate acyltransferase (Gpam)

References:
PMID 3027100, PMID 3755721, PMID 3015943, PMID 1721057, PMID 16682971, PMID 16141072